# Phosphatidylcholine Biosynthesis PC(18:3(6Z,9Z,12Z)/24:0) (SMP0080673, PW081689)

Organism: Bos taurus
Category: Metabolite Pathway / Metabolic
Propagated by homology from SMP0014503

## Steps
1. PS(18:3(6Z,9Z,12Z)/24:0) => Carbon dioxide + PE(18:3(6Z,9Z,12Z)/24:0); catalysed by Phosphatidylserine decarboxylase proenzyme, mitochondrial (PISD)
2. Transport: PE(18:3(6Z,9Z,12Z)/24:0) [Mitochondrial Inner Membrane] => PE(18:3(6Z,9Z,12Z)/24:0) [Mitochondrial membrane]
3. Transport: PE(18:3(6Z,9Z,12Z)/24:0) [Endoplasmic Reticulum Membrane] => PE(18:3(6Z,9Z,12Z)/24:0) [Mitochondrial membrane]
4. S-Adenosylmethionine + PE(18:3(6Z,9Z,12Z)/24:0) => S-Adenosylhomocysteine + PE-NMe(18:3(6Z,9Z,12Z)/24:0); catalysed by Phosphatidylethanolamine N-methyltransferase (PEMT)
5. PE-NMe(18:3(6Z,9Z,12Z)/24:0) + S-Adenosylmethionine => S-Adenosylhomocysteine + PE-NMe2(18:3(6Z,9Z,12Z)/24:0); catalysed by Phosphatidylethanolamine N-methyltransferase (PEMT); EC 2.1.1.71
6. PE-NMe2(18:3(6Z,9Z,12Z)/24:0) + S-Adenosylmethionine => S-Adenosylhomocysteine + PC(18:3(6Z,9Z,12Z)/24:0); catalysed by Phosphatidylethanolamine N-methyltransferase (PEMT); EC 2.1.1.71
7. Transport: PC(18:3(6Z,9Z,12Z)/24:0) [Endoplasmic Reticulum Membrane] => PC(18:3(6Z,9Z,12Z)/24:0) [Mitochondrial membrane]
8. Ethanolamine + Adenosine triphosphate => Adenosine diphosphate + Hydrogen Ion + O-Phosphoethanolamine; catalysed by Choline kinase alpha (CHKA); EC 2.7.1.82
9. Cytidine triphosphate + O-Phosphoethanolamine => CDP-Ethanolamine + Pyrophosphate; catalysed by Ethanolamine-phosphate cytidylyltransferase (PCYT2); EC 2.7.7.14
10. CDP-Ethanolamine + DG(18:3(6Z,9Z,12Z)/24:0/0:0) => Cytidine monophosphate + PE(18:3(6Z,9Z,12Z)/24:0); catalysed by Ethanolaminephosphotransferase 1 (SELENOI)
11. Choline + Adenosine triphosphate => Adenosine diphosphate + Phosphorylcholine; catalysed by Choline kinase alpha (CHKA)
12. Cytidine triphosphate + Phosphorylcholine => CDP-Choline + Pyrophosphate; catalysed by Ethanolamine-phosphate cytidylyltransferase (PCYT2); EC 2.7.7.15
13. CDP-Choline + DG(18:3(6Z,9Z,12Z)/24:0/0:0) => Cytidine monophosphate + Hydrogen Ion + PC(18:3(6Z,9Z,12Z)/24:0); catalysed by Ethanolaminephosphotransferase 1 (SELENOI)

## Proteins
Phosphatidylethanolamine N-methyltransferase (PEMT, Q7YRH6); Phosphatidylserine decarboxylase proenzyme, mitochondrial (PISD, Q58DH2); Ethanolamine-phosphate cytidylyltransferase (PCYT2, Q5EA75); Choline kinase alpha (CHKA, F1MI39); Ethanolaminephosphotransferase 1 (SELENOI, Q17QM4)

## Metabolites
Adenosine diphosphate; Adenosine triphosphate; CDP-Choline; CDP-Ethanolamine; Carbon dioxide; Choline; Cytidine monophosphate; Cytidine triphosphate; DG(18:3(6Z,9Z,12Z)/24:0/0:0); Ethanolamine; Hydrogen Ion; O-Phosphoethanolamine; PC(18:3(6Z,9Z,12Z)/24:0); PE(18:3(6Z,9Z,12Z)/24:0); PE-NMe(18:3(6Z,9Z,12Z)/24:0); PE-NMe2(18:3(6Z,9Z,12Z)/24:0); PS(18:3(6Z,9Z,12Z)/24:0); Phosphorylcholine; Pyrophosphate; S-Adenosylhomocysteine; S-Adenosylmethionine

## Description
Phosphatidylcholines (PC) are a class of phospholipids that incorporate a phosphocholine headgroup into a diacylglycerol backbone. They are the most abundant phospholipid in eukaryotic cell membranes and has both structural and signalling roles. In eukaryotes, there exist two phosphatidylcholine biosynthesis pathways: the Kennedy pathway and the methylation pathway. The Kennedy pathway begins with the direct phosphorylation of free choline into phosphocholine followed by conversion into CDP-choline and subsequently phosphatidylcholine. It is the major synthesis route in animals. The methylation pathway involves the 3 successive methylations of phosphatidylethanolamine to form phosphatidylcholine. The first reaction of the Kennedy pathway involves the cytosol-localized enzyme choline/ethanolamine kinase catalyzing the conversion of choline into phosphocholine. Second, choline-phosphate cytidylyltransferase, localized to the endoplasmic reticulum membrane, catalyzes the conversion of phosphocholine to CDP-choline. Last, choline/ethanolaminephosphotransferase catalyzes phosphatidylcholine biosynthesis from CDP-choline. It requires either magnesium or manganese ions as cofactors. A parallel Kennedy pathway forms phosphatidylethanolamine from ethanolamine - the only difference being a different enzyme, ethanolamine-phosphate cytidylyltransferase, catalyzing the second step. Phosphatidylethanolamine is also synthesized from phosphatidylserine in the mitochondrial membrane by phosphatidylserine decarboxylase. Phosphatidylethanolamine funnels into the methylation pathway in which phosphatidylethanolamine N-methyltransferase (PEMT) then catalyzes three sequential N-methylation steps to convert phosphatidylethanolamine to phosphatidylcholine. PEMT uses S-adenosyl-L-methionine as a methyl donor.

## References
PMID 16305752, PMID 19393038, PMID 6859873